One subsystem of AGORA2 Enterococcus faecalis RC73, a genome-scale metabolic model of Enterococcus faecalis RC73, version 2.01: 4 reactions and 5 genes.

1. Dimethylallyltranstransferase, EC 2.5.1.1
   Dimethylallyl diphosphate + Isopentenyl diphosphate -> Geranyl diphosphate + Diphosphate  (cytosol)
   Genes: unknown genes and UOE_RS11465

2. Geranyltranstransferase, EC 2.5.1.10
   Geranyl diphosphate + Isopentenyl diphosphate -> Farnesyl diphosphate + Diphosphate  (cytosol)
   Genes: unknown gene and UOE_RS11465 and unknown genes

3. Farnesyltranstransferase, EC 2.5.1.29
   Farnesyl diphosphate + Isopentenyl diphosphate -> 2-trans,6-trans,10-trans-geranylgeranyl diphosphate(3-) + Diphosphate  (cytosol)
   Genes: (UOE_RS06260 or UOE_RS16590) or UOE_RS06255

4. Farnesyltranstransferase (Trans, Trans, Cis-Geranylgeranyl Diphosphate-Generating), EC 2.5.1.-
   Farnesyl diphosphate + Isopentenyl diphosphate -> Diphosphate + trans,trans,cis-Geranylgeranyl diphosphate  (cytosol)
   Genes: UOE_RS17860

Subsystem: Cholesterol metabolism